One subsystem of 264.27 (emmamglass/Bacterial_Pathogens_GENRE_Database), a genome-scale metabolic model of Francisella tularensis subsp. novicida: 10 reactions and 9 genes.
The model file names no subsystems; reactions are grouped by the subsystem or pathway that their identifiers have in BiGG, VMH, KEGG or MetaCyc, so a group may be only a fragment of its pathway.
The model names genes by KEGG entries, such as ftu:FTT_1671. These are probably homologs, not this organism's own genes.

1. 5-Amino-6-(5-Phosphoribitylamino)Uracil:Nadp+ 1'-Oxidoreductase, EC 1.1.1.193
   5-Amino-6--5-phosphoribitylaminouracil + NADP <=> NADPH + H+ + 5-Amino-6--5-phosphoribosylaminouracil  (cytosol)
   Genes: ftu:FTT_1671

2. 5-amino-6-(5-phosphoribitylamino)uracil phosphatase, EC 3.1.3.-, 3.1.3.104
   H2O + 5-Amino-6--5-phosphoribitylaminouracil => 4--1-D-Ribitylamino-5-aminouracil + Phosphate  (cytosol)
   Genes: phc:BBI08_12110

3. 5-amino-6-(D-ribitylamino)uracil butanedionetransferase, EC 2.5.1.78
   4--1-D-Ribitylamino-5-aminouracil + 3-4-dihydroxy-2-butanone4-phosphate => 2 H2O + Phosphate + H+ + 6-7-Dimethyl-8--1-D-ribityllumazine  (cytosol)
   Genes: fcf:FNFX1_0103

4. 6,7-Dimethyl-8-(1-D-ribityl)lumazine:6,7-dimethyl-8-(1-D-ribityl), EC 2.5.1.9
   2 6-7-Dimethyl-8--1-D-ribityllumazine + H+ => Riboflavin + 4--1-D-Ribitylamino-5-aminouracil  (cytosol)
   Genes: ftu:FTT_1672

5. ATP:riboflavin 5'-phosphotransferase, EC 2.7.1.26
   Riboflavin + ATP <=> FMN + ADP  (cytosol)
   Genes: sbr:SY1_23010 or ftn:FTN_0442

6. ATP:FMN adenylyltransferase, EC 2.7.7.2
   ATP + FMN => PPi + FAD  (cytosol)
   Genes: sbr:SY1_23010 or ftn:FTN_0442

7. Fmn Hydrolase, EC 3.1.3.-, 3.1.3.102, 3.1.3.2
   H2O + FMN => Phosphate + H+ + Riboflavin  (cytosol)
   Genes: fts:F92_00185 or ftx:AW25_180

8. 3,4-Dihydroxy-2-butanone 4-phosphate synthase, EC 4.1.99.12
   D-Ribulose5-phosphate => 3-4-dihydroxy-2-butanone4-phosphate + Formate + H+  (cytosol)
   Genes: fcf:FNFX1_0104

9. GTP 7,8-8,9-dihydrolase (diphosphate-forming), EC 3.5.4.25
   3 H2O + GTP => PPi + Formate + 3 H+ + 2,5-Diamino-6-(5'-phosphoribosylamino)-4-pyrimidineone  (cytosol)
   Genes: fcf:FNFX1_0104

10. 2,5-Diamino-6-hydroxy-4-(5-phosphoribosylamino)-pyrimidine 2-aminohydrolase, EC 3.5.4.26
   2,5-Diamino-6-(5'-phosphoribosylamino)-4-pyrimidineone + H2O + H+ => 5-Amino-6--5-phosphoribosylaminouracil + NH3  (cytosol)
   Genes: ftu:FTT_1671

Subsystem: Riboflavin metabolism